Lactobacillus rhamnosus strain Lrh4 (Tjmoutinho/Lactobacillus): Glyoxylate and dicarboxylate metabolism
Organism: Lacticaseibacillus rhamnosus
8 reactions and 10 genes.
The model file names no subsystems; reactions are grouped by the subsystem or pathway that their identifiers have in BiGG, VMH, KEGG or MetaCyc, so a group may be only a fragment of its pathway.

1. (R)-Glycerate:NAD+ oxidoreductase, EC 1.1.1.60
   NAD + Glycerate ⇌ NADH + H+ + Tartronate semialdehyde  (cytosol)
   Genes: 47715_._155_._peg_._126 or 47715_._155_._peg_._126

2. (R)-Glycerate:NADP+ oxidoreductase, EC 1.1.1.60
   NADP + Glycerate ⇌ NADPH + H+ + Tartronate semialdehyde  (cytosol)
   Genes: 47715_._155_._peg_._126 or 47715_._155_._peg_._126

3. glycine synthase, EC 1.4.4.2, 1.8.1.4, 2.1.2.10
   NAD + Glycine + Tetrahydrofolate ⇌ NADH + CO2 + NH3 + 5-10-Methylenetetrahydrofolate  (cytosol)
   Genes: 47715_._155_._peg_._1576

4. 4-hydroxy-2-oxoglutarate glyoxylate-lyase (pyruvate-forming), EC 4.1.3.16, 4.1.3.42
   4-Hydroxy-2-oxoglutarate ⇌ Pyruvate + Glyoxalate  (cytosol)
   Genes: ((47715_._155_._peg_._1410 or 47715_._155_._peg_._1411 or 47715_._155_._peg_._3038 or 47715_._155_._peg_._3046) and (47715_._155_._peg_._1410 or 47715_._155_._peg_._3046)) or (47715_._155_._peg_._1410 or 47715_._155_._peg_._3046)

5. Glycolate:NADP+ oxidoreductase, EC 1.1.1.26, 1.1.1.79
   NADP + Glycolate ⇌ NADPH + Glyoxalate + H+  (cytosol)
   Genes: 47715_._155_._peg_._219 and 47715_._155_._peg_._219

6. Glycolate:NAD+ oxidoreductase, EC 1.1.1.26, 1.1.1.29, 1.1.99.14
   NAD + Glycolate ⇌ NADH + Glyoxalate + H+  (cytosol)
   Genes: (47715_._155_._peg_._219 and 47715_._155_._peg_._219) or 47715_._155_._peg_._219

7. 2-Phosphoglycolate phosphohydrolase, EC 3.1.3.18
   H2O + 2-Phosphoglycolate → Phosphate + Glycolate  (cytosol)
   Genes: 47715_._155_._peg_._2365

8. hydroxypyruvate carboxy-lyase (glycolaldehyde-forming), EC 4.1.1.40
   H+ + Hydroxypyruvate ⇌ CO2 + Glycolaldehyde  (cytosol)
   Genes: 47715_._155_._peg_._937 or 47715_._155_._peg_._938